Butanoate metabolism in an organism or community that the file does not name
Subsystem of 384a_03182016 (cdanielmachado/kefir_paper), a genome-scale metabolic model of an organism or community that the file does not name. It holds 7 reactions and 8 genes.
The model file names no subsystems; reactions are grouped by the subsystem or pathway that their identifiers have in BiGG, VMH, KEGG or MetaCyc, so a group may be only a fragment of its pathway.

- R Acetoin + NAD+ -> Diacetyl + H+ + NADH in the cytosol. Acetoin dehydrogenase (EC 1.1.1.303), encoded by PROKKA_01100. Rhea 22900, 22901; KEGG R02855; MetaNetX MNXR95419.
- R Acetoin <-> S-acetoin in the cytosol. ARSR, no gene assigned.
- Acetaldehyde + Acetyl-CoA + H+ + NADH <-> S-acetoin + CoA + NAD+ in the cytosol. AAAN, encoded by PROKKA_00020 and PROKKA_00021 and PROKKA_00022 and PROKKA_00023.
- ATP + Butyrate (n-C4:0) <-> ADP + Butanoyl phosphate in the cytosol. Butyrate kinase (EC 2.7.2.7), no gene assigned. MetaNetX MNXR96349.
- Butanoyl-CoA + Phosphate <-> Butanoyl phosphate + CoA in the cytosol. Phosphate butyryltransferase (EC 2.3.1.19), encoded by PROKKA_00054. Rhea 20892, 20893; KEGG R01174; MetaNetX MNXR102390.
- CO2 + H2O <-> H+ + Bicarbonate in the cytosol. HCO3 equilibration reaction (EC 4.2.1.1), encoded by PROKKA_01383 (can also be spontaneous). Rhea 10748, 10749; KEGG R00132, R10092; MetaNetX MNXR100482.
- Hydroxymethylglutaryl CoA -> Acetoacetate + Acetyl-CoA in the cytosol. HMGL_2, encoded by PROKKA_00893.

Genes: PROKKA_00020, PROKKA_00021, PROKKA_00022, PROKKA_00023, PROKKA_01100, PROKKA_01383, PROKKA_00893, PROKKA_00054